One subsystem of Pre-synaptic neuron GSMM (SchroederLabWSU/ecMMU1868-TPS), a genome-scale metabolic model of Mus musculus: 2837 reactions and 84 genes (part 13 of 22).

1728. Acetyl Coenzyme A C-Acyltransferase
   3-Oxolinoleoyl Coenzyme A [peroxisome] + Coenzyme A [peroxisome] + 0.0135787 prot_Q8VCH0 [cytoplasm] -> Cis,Cis-Palmito-7,10-Dienoyl Coenzyme A [peroxisome] + Acetyl Coenzyme A [peroxisome]
   Genes: Acaa1b

1729. RE1517X
   Cis,Cis-Palmito-7,10-Dienoyl Coenzyme A [peroxisome] + Flavin Adenine Dinucleotide Oxidized [peroxisome] + 5.60607 prot_A2A848 [cytoplasm] -> Trans,Cis,Cis-2,7,10-Hexadecatrienoyl Coenzyme A [peroxisome] + Flavin Adenine Dinucleotide Reduced [peroxisome]
   Genes: Acox1

1730. RE1517X (reversible)
   Trans,Cis,Cis-2,7,10-Hexadecatrienoyl Coenzyme A [peroxisome] + Flavin Adenine Dinucleotide Reduced [peroxisome] + 5.60607 prot_A2A848 [cytoplasm] -> Cis,Cis-Palmito-7,10-Dienoyl Coenzyme A [peroxisome] + Flavin Adenine Dinucleotide Oxidized [peroxisome]
   Genes: Acox1

1731. RE1517X
   Cis,Cis-Palmito-7,10-Dienoyl Coenzyme A [peroxisome] + Flavin Adenine Dinucleotide Oxidized [peroxisome] + 1.31516 prot_A0A0J9YVH1 [cytoplasm] -> Trans,Cis,Cis-2,7,10-Hexadecatrienoyl Coenzyme A [peroxisome] + Flavin Adenine Dinucleotide Reduced [peroxisome]
   Genes: Acox3

1732. RE1517X (reversible)
   Trans,Cis,Cis-2,7,10-Hexadecatrienoyl Coenzyme A [peroxisome] + Flavin Adenine Dinucleotide Reduced [peroxisome] + 0.198424 prot_A0A0J9YVH1 [cytoplasm] -> Cis,Cis-Palmito-7,10-Dienoyl Coenzyme A [peroxisome] + Flavin Adenine Dinucleotide Oxidized [peroxisome]
   Genes: Acox3

1733. Enoyl Coenzyme A Hydratase
   Trans,Cis,Cis-2,7,10-Hexadecatrienoyl Coenzyme A [peroxisome] + Water [peroxisome] + 0.959474 prot_Q9R0Z4 [cytoplasm] -> (3S)-3-Hydroxy-Cis,Cis-Palmito-7,10-Dienoyl Coenzyme A [peroxisome]
   Genes: Ehhadh

1734. Enoyl Coenzyme A Hydratase (reversible)
   (3S)-3-Hydroxy-Cis,Cis-Palmito-7,10-Dienoyl Coenzyme A [peroxisome] + 0.959474 prot_Q9R0Z4 [cytoplasm] -> Trans,Cis,Cis-2,7,10-Hexadecatrienoyl Coenzyme A [peroxisome] + Water [peroxisome]
   Genes: Ehhadh

1735. Dodecenoyl Coenzyme A Isomerase (reversible)
   Trans,Cis,Cis-2,7,10-Hexadecatrienoyl Coenzyme A [peroxisome] + 0.0214918 prot_Q3TCD4 [cytoplasm] -> 3Z,7Z,10Z-Hexadecatrienoyl Coenzyme A [peroxisome]
   Genes: Eci2

1736. Dodecenoyl Coenzyme A Isomerase
   3Z,7Z,10Z-Hexadecatrienoyl Coenzyme A [peroxisome] + 0.0214918 prot_Q3TCD4 [cytoplasm] -> Trans,Cis,Cis-2,7,10-Hexadecatrienoyl Coenzyme A [peroxisome]
   Genes: Eci2

1737. Dodecenoyl Coenzyme A Isomerase (reversible)
   Trans,Cis,Cis-2,7,10-Hexadecatrienoyl Coenzyme A [peroxisome] + 0.0164871 prot_Q9R0Z4 [cytoplasm] -> 3Z,7Z,10Z-Hexadecatrienoyl Coenzyme A [peroxisome]
   Genes: Ehhadh

1738. Dodecenoyl Coenzyme A Isomerase
   3Z,7Z,10Z-Hexadecatrienoyl Coenzyme A [peroxisome] + 0.0164871 prot_Q9R0Z4 [cytoplasm] -> Trans,Cis,Cis-2,7,10-Hexadecatrienoyl Coenzyme A [peroxisome]
   Genes: Ehhadh

1739. 2,4-Dienoyl Coenzyme A Reductase (NADPH) (reversible)
   3Z,7Z,10Z-Hexadecatrienoyl Coenzyme A [peroxisome] + Nicotinamide Adenine Dinucleotide Phosphate [peroxisome] + 0.208556 prot_A0A494B906 [cytoplasm] -> 2E,4Z,7Z,10Z-Hexadecatetraenoyl Coenzyme A [peroxisome] + Proton [peroxisome] + Nicotinamide Adenine Dinucleotide Phosphate - Reduced [peroxisome]
   Genes: Decr2

1740. 2,4-Dienoyl Coenzyme A Reductase (NADPH)
   2E,4Z,7Z,10Z-Hexadecatetraenoyl Coenzyme A [peroxisome] + Proton [peroxisome] + Nicotinamide Adenine Dinucleotide Phosphate - Reduced [peroxisome] + 0.0956518 prot_A0A494B906 [cytoplasm] -> 3Z,7Z,10Z-Hexadecatrienoyl Coenzyme A [peroxisome] + Nicotinamide Adenine Dinucleotide Phosphate [peroxisome]
   Genes: Decr2

1741. 3-Hydroxyacyl Coenzyme A Dehydrogenase
   (3S)-3-Hydroxy-Cis,Cis-Palmito-7,10-Dienoyl Coenzyme A [peroxisome] + Nicotinamide Adenine Dinucleotide [peroxisome] + 0.112645 prot_P51660 [cytoplasm] -> 3-Oxo-Cis,Cis-7,10-Hexadecadienoyl Coenzyme A [peroxisome] + Proton [peroxisome] + Nicotinamide Adenine Dinucleotide - Reduced [peroxisome]
   Genes: Hsd17b4

1742. 3-Hydroxyacyl Coenzyme A Dehydrogenase (reversible)
   3-Oxo-Cis,Cis-7,10-Hexadecadienoyl Coenzyme A [peroxisome] + Proton [peroxisome] + Nicotinamide Adenine Dinucleotide - Reduced [peroxisome] + 0.112645 prot_P51660 [cytoplasm] -> (3S)-3-Hydroxy-Cis,Cis-Palmito-7,10-Dienoyl Coenzyme A [peroxisome] + Nicotinamide Adenine Dinucleotide [peroxisome]
   Genes: Hsd17b4

1743. 3-Hydroxyacyl Coenzyme A Dehydrogenase
   (3S)-3-Hydroxy-Cis,Cis-Palmito-7,10-Dienoyl Coenzyme A [peroxisome] + Nicotinamide Adenine Dinucleotide [peroxisome] + 0.137958 prot_Q9R0Z4 [cytoplasm] -> 3-Oxo-Cis,Cis-7,10-Hexadecadienoyl Coenzyme A [peroxisome] + Proton [peroxisome] + Nicotinamide Adenine Dinucleotide - Reduced [peroxisome]
   Genes: Ehhadh

1744. 3-Hydroxyacyl Coenzyme A Dehydrogenase (reversible)
   3-Oxo-Cis,Cis-7,10-Hexadecadienoyl Coenzyme A [peroxisome] + Proton [peroxisome] + Nicotinamide Adenine Dinucleotide - Reduced [peroxisome] + 0.0454238 prot_Q9R0Z4 [cytoplasm] -> (3S)-3-Hydroxy-Cis,Cis-Palmito-7,10-Dienoyl Coenzyme A [peroxisome] + Nicotinamide Adenine Dinucleotide [peroxisome]
   Genes: Ehhadh

1745. Acetyl Coenzyme A C-Acyltransferase
   3-Oxo-Cis,Cis-7,10-Hexadecadienoyl Coenzyme A [peroxisome] + Coenzyme A [peroxisome] + 0.0135787 prot_Q8VCH0 [cytoplasm] -> Cis,Cis-Myristo-5,8-Dienoyl Coenzyme A [peroxisome] + Acetyl Coenzyme A [peroxisome]
   Genes: Acaa1b

1746. RE1518X
   Cis,Cis-Myristo-5,8-Dienoyl Coenzyme A [peroxisome] + Flavin Adenine Dinucleotide Oxidized [peroxisome] + 5.60607 prot_A2A848 [cytoplasm] -> Trans-2-Cis,Cis-5,8-Tetradecatrienoyl Coenzyme A [peroxisome] + Flavin Adenine Dinucleotide Reduced [peroxisome]
   Genes: Acox1

1747. Enoyl Coenzyme A Hydratase
   Trans-2-Cis,Cis-5,8-Tetradecatrienoyl Coenzyme A [peroxisome] + Water [peroxisome] + 0.959474 prot_Q9R0Z4 [cytoplasm] -> 3(S)-Hydroxy-5Z,8Z-Tetradecadienoyl Coenzyme A [peroxisome]
   Genes: Ehhadh

1748. Enoyl Coenzyme A Hydratase (reversible)
   3(S)-Hydroxy-5Z,8Z-Tetradecadienoyl Coenzyme A [peroxisome] + 0.959474 prot_Q9R0Z4 [cytoplasm] -> Trans-2-Cis,Cis-5,8-Tetradecatrienoyl Coenzyme A [peroxisome] + Water [peroxisome]
   Genes: Ehhadh

1749. 3-Hydroxyacyl Coenzyme A Dehydrogenase
   3(S)-Hydroxy-5Z,8Z-Tetradecadienoyl Coenzyme A [peroxisome] + Nicotinamide Adenine Dinucleotide [peroxisome] + 0.112645 prot_P51660 [cytoplasm] -> 3-Oxo-Cis,Cis-5,8-Tetradecadienoyl Coenzyme A [peroxisome] + Proton [peroxisome] + Nicotinamide Adenine Dinucleotide - Reduced [peroxisome]
   Genes: Hsd17b4

1750. 3-Hydroxyacyl Coenzyme A Dehydrogenase (reversible)
   3-Oxo-Cis,Cis-5,8-Tetradecadienoyl Coenzyme A [peroxisome] + Proton [peroxisome] + Nicotinamide Adenine Dinucleotide - Reduced [peroxisome] + 0.112645 prot_P51660 [cytoplasm] -> 3(S)-Hydroxy-5Z,8Z-Tetradecadienoyl Coenzyme A [peroxisome] + Nicotinamide Adenine Dinucleotide [peroxisome]
   Genes: Hsd17b4

1751. 3-Hydroxyacyl Coenzyme A Dehydrogenase
   3(S)-Hydroxy-5Z,8Z-Tetradecadienoyl Coenzyme A [peroxisome] + Nicotinamide Adenine Dinucleotide [peroxisome] + 0.137958 prot_Q9R0Z4 [cytoplasm] -> 3-Oxo-Cis,Cis-5,8-Tetradecadienoyl Coenzyme A [peroxisome] + Proton [peroxisome] + Nicotinamide Adenine Dinucleotide - Reduced [peroxisome]
   Genes: Ehhadh

1752. 3-Hydroxyacyl Coenzyme A Dehydrogenase (reversible)
   3-Oxo-Cis,Cis-5,8-Tetradecadienoyl Coenzyme A [peroxisome] + Proton [peroxisome] + Nicotinamide Adenine Dinucleotide - Reduced [peroxisome] + 0.0454238 prot_Q9R0Z4 [cytoplasm] -> 3(S)-Hydroxy-5Z,8Z-Tetradecadienoyl Coenzyme A [peroxisome] + Nicotinamide Adenine Dinucleotide [peroxisome]
   Genes: Ehhadh

1753. Acetyl Coenzyme A C-Acyltransferase
   3-Oxo-Cis,Cis-5,8-Tetradecadienoyl Coenzyme A [peroxisome] + Coenzyme A [peroxisome] + 0.0135787 prot_Q8VCH0 [cytoplasm] -> Cis,Cis-3,6-Dodecadienoyl Coenzyme A [peroxisome] + Acetyl Coenzyme A [peroxisome]
   Genes: Acaa1b

1754. Acetyl Coenzyme A C-Acyltransferase (reversible)
   Cis,Cis-3,6-Dodecadienoyl Coenzyme A [peroxisome] + Acetyl Coenzyme A [peroxisome] + 0.0135787 prot_Q8VCH0 [cytoplasm] -> 3-Oxo-Cis,Cis-5,8-Tetradecadienoyl Coenzyme A [peroxisome] + Coenzyme A [peroxisome]
   Genes: Acaa1b

1755. Dodecenoyl Coenzyme A Isomerase
   Cis,Cis-3,6-Dodecadienoyl Coenzyme A [peroxisome] + 0.0214918 prot_Q3TCD4 [cytoplasm] -> Trans,Cis-Lauro-2,6-Dienoyl Coenzyme A [peroxisome]
   Genes: Eci2

1756. Enoyl Coenzyme A Hydratase
   Trans,Cis-Lauro-2,6-Dienoyl Coenzyme A [peroxisome] + Water [peroxisome] + 0.959474 prot_Q9R0Z4 [cytoplasm] -> (3S)-3-Hydroxydodec-Cis-6-Enoyl Coenzyme A [peroxisome]
   Genes: Ehhadh

1757. Enoyl Coenzyme A Hydratase (reversible)
   (3S)-3-Hydroxydodec-Cis-6-Enoyl Coenzyme A [peroxisome] + 0.959474 prot_Q9R0Z4 [cytoplasm] -> Trans,Cis-Lauro-2,6-Dienoyl Coenzyme A [peroxisome] + Water [peroxisome]
   Genes: Ehhadh

1758. Dodecenoyl Coenzyme A Isomerase (reversible)
   Trans,Cis-Lauro-2,6-Dienoyl Coenzyme A [peroxisome] + 0.0214918 prot_Q3TCD4 [cytoplasm] -> Cis,Cis-3,6-Dodecadienoyl Coenzyme A [peroxisome]
   Genes: Eci2

1759. Dodecenoyl Coenzyme A Isomerase
   Cis,Cis-3,6-Dodecadienoyl Coenzyme A [peroxisome] + 0.0164871 prot_Q9R0Z4 [cytoplasm] -> Trans,Cis-Lauro-2,6-Dienoyl Coenzyme A [peroxisome]
   Genes: Ehhadh

1760. Dodecenoyl Coenzyme A Isomerase (reversible)
   Trans,Cis-Lauro-2,6-Dienoyl Coenzyme A [peroxisome] + 0.0164871 prot_Q9R0Z4 [cytoplasm] -> Cis,Cis-3,6-Dodecadienoyl Coenzyme A [peroxisome]
   Genes: Ehhadh

1761. RE1527X
   (3S)-3-Hydroxydodec-Cis-6-Enoyl Coenzyme A [peroxisome] + Nicotinamide Adenine Dinucleotide [peroxisome] + 0.112645 prot_P51660 [cytoplasm] -> 3-Oxolaur-6-Cis-Enoyl Coenzyme A [peroxisome] + Proton [peroxisome] + Nicotinamide Adenine Dinucleotide - Reduced [peroxisome]
   Genes: Hsd17b4

1762. RE1527X (reversible)
   3-Oxolaur-6-Cis-Enoyl Coenzyme A [peroxisome] + Proton [peroxisome] + Nicotinamide Adenine Dinucleotide - Reduced [peroxisome] + 0.112645 prot_P51660 [cytoplasm] -> (3S)-3-Hydroxydodec-Cis-6-Enoyl Coenzyme A [peroxisome] + Nicotinamide Adenine Dinucleotide [peroxisome]
   Genes: Hsd17b4

1763. RE1527X
   (3S)-3-Hydroxydodec-Cis-6-Enoyl Coenzyme A [peroxisome] + Nicotinamide Adenine Dinucleotide [peroxisome] + 0.137958 prot_Q9R0Z4 [cytoplasm] -> 3-Oxolaur-6-Cis-Enoyl Coenzyme A [peroxisome] + Proton [peroxisome] + Nicotinamide Adenine Dinucleotide - Reduced [peroxisome]
   Genes: Ehhadh

1764. RE1527X (reversible)
   3-Oxolaur-6-Cis-Enoyl Coenzyme A [peroxisome] + Proton [peroxisome] + Nicotinamide Adenine Dinucleotide - Reduced [peroxisome] + 0.0454238 prot_Q9R0Z4 [cytoplasm] -> (3S)-3-Hydroxydodec-Cis-6-Enoyl Coenzyme A [peroxisome] + Nicotinamide Adenine Dinucleotide [peroxisome]
   Genes: Ehhadh

1765. Acetyl Coenzyme A C-Acyltransferase
   3-Oxolaur-6-Cis-Enoyl Coenzyme A [peroxisome] + Coenzyme A [peroxisome] + 0.0135787 prot_Q8VCH0 [cytoplasm] -> Acetyl Coenzyme A [peroxisome] + 4-Decenoyl Coenzyme A [peroxisome]
   Genes: Acaa1b

1766. Acetyl Coenzyme A C-Acyltransferase (reversible)
   Cis,Cis-Myristo-5,8-Dienoyl Coenzyme A [peroxisome] + Acetyl Coenzyme A [peroxisome] + 0.0135787 prot_Q8VCH0 [cytoplasm] -> 3-Oxo-Cis,Cis-7,10-Hexadecadienoyl Coenzyme A [peroxisome] + Coenzyme A [peroxisome]
   Genes: Acaa1b

1767. Acetyl Coenzyme A C-Acyltransferase (reversible)
   Acetyl Coenzyme A [peroxisome] + 4-Decenoyl Coenzyme A [peroxisome] + 0.0135787 prot_Q8VCH0 [cytoplasm] -> 3-Oxolaur-6-Cis-Enoyl Coenzyme A [peroxisome] + Coenzyme A [peroxisome]
   Genes: Acaa1b

1768. Acetyl Coenzyme A C-Acyltransferase (reversible)
   Acetyl Coenzyme A [peroxisome] + Gamma-Linolenoyl Coenzyme A [peroxisome] + 0.0135787 prot_Q8VCH0 [cytoplasm] -> 3-Oxo-Dihomo-Gama-Linolenoyl Coenzyme A [peroxisome] + Coenzyme A [peroxisome]
   Genes: Acaa1b

1769. 3-Hydroxyacyl Coenzyme A Dehydrogenase (reversible)
   3-Oxo-Dihomo-Gama-Linolenoyl Coenzyme A [peroxisome] + Proton [peroxisome] + Nicotinamide Adenine Dinucleotide - Reduced [peroxisome] + 0.112645 prot_P51660 [cytoplasm] -> 3(S)-Hydroxy-Dihomo-Gama-Linolenoyl Coenzyme A [peroxisome] + Nicotinamide Adenine Dinucleotide [peroxisome]
   Genes: Hsd17b4

1770. Enoyl Coenzyme A Hydratase (reversible)
   3(S)-Hydroxy-Dihomo-Gama-Linolenoyl Coenzyme A [peroxisome] + 0.959474 prot_Q9R0Z4 [cytoplasm] -> Trans-2-Cis,Cis,Cis-8,11,14-Eicosatetraenoyl Coenzyme A [peroxisome] + Water [peroxisome]
   Genes: Ehhadh

1771. Enoyl Coenzyme A Hydratase
   Trans-2-Cis,Cis,Cis-8,11,14-Eicosatetraenoyl Coenzyme A [peroxisome] + Water [peroxisome] + 0.959474 prot_Q9R0Z4 [cytoplasm] -> 3(S)-Hydroxy-Dihomo-Gama-Linolenoyl Coenzyme A [peroxisome]
   Genes: Ehhadh

1772. 3-Hydroxyacyl Coenzyme A Dehydrogenase
   3(S)-Hydroxy-Dihomo-Gama-Linolenoyl Coenzyme A [peroxisome] + Nicotinamide Adenine Dinucleotide [peroxisome] + 0.112645 prot_P51660 [cytoplasm] -> 3-Oxo-Dihomo-Gama-Linolenoyl Coenzyme A [peroxisome] + Proton [peroxisome] + Nicotinamide Adenine Dinucleotide - Reduced [peroxisome]
   Genes: Hsd17b4

1773. 3-Hydroxyacyl Coenzyme A Dehydrogenase (reversible)
   3-Oxo-Dihomo-Gama-Linolenoyl Coenzyme A [peroxisome] + Proton [peroxisome] + Nicotinamide Adenine Dinucleotide - Reduced [peroxisome] + 0.0454238 prot_Q9R0Z4 [cytoplasm] -> 3(S)-Hydroxy-Dihomo-Gama-Linolenoyl Coenzyme A [peroxisome] + Nicotinamide Adenine Dinucleotide [peroxisome]
   Genes: Ehhadh

1774. 3-Hydroxyacyl Coenzyme A Dehydrogenase
   3(S)-Hydroxy-Dihomo-Gama-Linolenoyl Coenzyme A [peroxisome] + Nicotinamide Adenine Dinucleotide [peroxisome] + 0.137958 prot_Q9R0Z4 [cytoplasm] -> 3-Oxo-Dihomo-Gama-Linolenoyl Coenzyme A [peroxisome] + Proton [peroxisome] + Nicotinamide Adenine Dinucleotide - Reduced [peroxisome]
   Genes: Ehhadh

1775. Acetyl Coenzyme A C-Acyltransferase
   3-Oxo-Dihomo-Gama-Linolenoyl Coenzyme A [peroxisome] + Coenzyme A [peroxisome] + 0.0135787 prot_Q8VCH0 [cytoplasm] -> Acetyl Coenzyme A [peroxisome] + Gamma-Linolenoyl Coenzyme A [peroxisome]
   Genes: Acaa1b

1776. Acetyl Coenzyme A C-Acyltransferase (reversible)
   4Z,7Z,10Z-Hexadecatrienoyl Coenzyme A [peroxisome] + Acetyl Coenzyme A [peroxisome] + 0.0135787 prot_Q8VCH0 [cytoplasm] -> 3-Oxo-6Z,9Z,12Z-Octadecatrienoyl Coenzyme A [peroxisome] + Coenzyme A [peroxisome]
   Genes: Acaa1b

1777. Acetyl Coenzyme A C-Acyltransferase
   3-Oxo-6Z,9Z,12Z-Octadecatrienoyl Coenzyme A [peroxisome] + Coenzyme A [peroxisome] + 0.0135787 prot_Q8VCH0 [cytoplasm] -> 4Z,7Z,10Z-Hexadecatrienoyl Coenzyme A [peroxisome] + Acetyl Coenzyme A [peroxisome]
   Genes: Acaa1b

1778. Acyl Coenzyme A Oxidase
   4Z,7Z,10Z-Hexadecatrienoyl Coenzyme A [peroxisome] + Oxygen [peroxisome] + 1.31516 prot_A0A0J9YVH1 [cytoplasm] -> 2E,4Z,7Z,10Z-Hexadecatetraenoyl Coenzyme A [peroxisome] + Hydrogen Peroxide [peroxisome]
   Genes: Acox3

1779. Acyl Coenzyme A Oxidase
   4Z,7Z,10Z-Hexadecatrienoyl Coenzyme A [peroxisome] + Oxygen [peroxisome] + 1.83782 prot_E9Q5T5 [cytoplasm] -> 2E,4Z,7Z,10Z-Hexadecatetraenoyl Coenzyme A [peroxisome] + Hydrogen Peroxide [peroxisome]
   Genes: Acox2

1780. Acyl Coenzyme A Oxidase
   4Z,7Z,10Z-Hexadecatrienoyl Coenzyme A [peroxisome] + Oxygen [peroxisome] + 5.60607 prot_A2A848 [cytoplasm] -> 2E,4Z,7Z,10Z-Hexadecatetraenoyl Coenzyme A [peroxisome] + Hydrogen Peroxide [peroxisome]
   Genes: Acox1

1781. 3-Hydroxyacyl Coenzyme A Dehydrogenase (reversible)
   3-Oxo-6Z,9Z,12Z-Octadecatrienoyl Coenzyme A [peroxisome] + Proton [peroxisome] + Nicotinamide Adenine Dinucleotide - Reduced [peroxisome] + 0.112645 prot_P51660 [cytoplasm] -> 3(S)-Hydroxy-6Z,9Z,12Z-Octadecatrienoyl Coenzyme A [peroxisome] + Nicotinamide Adenine Dinucleotide [peroxisome]
   Genes: Hsd17b4

1782. Enoyl Coenzyme A Hydratase (reversible)
   3(S)-Hydroxy-6Z,9Z,12Z-Octadecatrienoyl Coenzyme A [peroxisome] + 0.959474 prot_Q9R0Z4 [cytoplasm] -> 2E,6Z,9Z,12Z-Octadecatetraenoyl Coenzyme A [peroxisome] + Water [peroxisome]
   Genes: Ehhadh

1783. Enoyl Coenzyme A Hydratase
   2E,6Z,9Z,12Z-Octadecatetraenoyl Coenzyme A [peroxisome] + Water [peroxisome] + 0.959474 prot_Q9R0Z4 [cytoplasm] -> 3(S)-Hydroxy-6Z,9Z,12Z-Octadecatrienoyl Coenzyme A [peroxisome]
   Genes: Ehhadh

1784. 3-Hydroxyacyl Coenzyme A Dehydrogenase
   3(S)-Hydroxy-6Z,9Z,12Z-Octadecatrienoyl Coenzyme A [peroxisome] + Nicotinamide Adenine Dinucleotide [peroxisome] + 0.112645 prot_P51660 [cytoplasm] -> 3-Oxo-6Z,9Z,12Z-Octadecatrienoyl Coenzyme A [peroxisome] + Proton [peroxisome] + Nicotinamide Adenine Dinucleotide - Reduced [peroxisome]
   Genes: Hsd17b4

1785. 3-Hydroxyacyl Coenzyme A Dehydrogenase (reversible)
   3-Oxo-6Z,9Z,12Z-Octadecatrienoyl Coenzyme A [peroxisome] + Proton [peroxisome] + Nicotinamide Adenine Dinucleotide - Reduced [peroxisome] + 0.0454238 prot_Q9R0Z4 [cytoplasm] -> 3(S)-Hydroxy-6Z,9Z,12Z-Octadecatrienoyl Coenzyme A [peroxisome] + Nicotinamide Adenine Dinucleotide [peroxisome]
   Genes: Ehhadh

1786. 3-Hydroxyacyl Coenzyme A Dehydrogenase
   3(S)-Hydroxy-6Z,9Z,12Z-Octadecatrienoyl Coenzyme A [peroxisome] + Nicotinamide Adenine Dinucleotide [peroxisome] + 0.137958 prot_Q9R0Z4 [cytoplasm] -> 3-Oxo-6Z,9Z,12Z-Octadecatrienoyl Coenzyme A [peroxisome] + Proton [peroxisome] + Nicotinamide Adenine Dinucleotide - Reduced [peroxisome]
   Genes: Ehhadh

1787. Beta oxidation of long chain fatty acid
   5 Coenzyme A [peroxisome] + 5 Water [peroxisome] + Gamma-Linolenoyl Coenzyme A [peroxisome] + 5 Nicotinamide Adenine Dinucleotide [peroxisome] + 2 Oxygen [peroxisome] + 0.0216145 prot_A2A848 [cytoplasm] + 0.0245315 prot_P51660 [cytoplasm] + 0.0135787 prot_Q8VCH0 [cytoplasm] -> 5 Acetyl Coenzyme A [peroxisome] + 2 Hydrogen Peroxide [peroxisome] + 5 Proton [peroxisome] + 5 Nicotinamide Adenine Dinucleotide - Reduced [peroxisome] + Octanoyl Coenzyme A (N-C8:0 Coenzyme A) [peroxisome]
   Genes: Hsd17b4 and Acaa1b and Acox1

1788. Fatty Acid Beta Oxidation (C8->C6), Peroxisomal
   Coenzyme A [peroxisome] + Water [peroxisome] + Nicotinamide Adenine Dinucleotide [peroxisome] + Oxygen [peroxisome] + Octanoyl Coenzyme A (N-C8:0 Coenzyme A) [peroxisome] + 0.0216145 prot_A2A848 [cytoplasm] + 0.0245315 prot_P51660 [cytoplasm] + 0.0135787 prot_Q8VCH0 [cytoplasm] + 0.00989228 prot_Q9R0Z4 [cytoplasm] -> Acetyl Coenzyme A [peroxisome] + Hydrogen Peroxide [peroxisome] + Proton [peroxisome] + Hexanoyl Coenzyme A (N-C6:0Coenzyme A) [peroxisome] + Nicotinamide Adenine Dinucleotide - Reduced [peroxisome]
   Genes: Acox1 and Ehhadh and Hsd17b4 and Acaa1b

1789. Fatty Acid Beta Oxidation (C6->C4), Peroxisomal
   Coenzyme A [peroxisome] + Water [peroxisome] + Hexanoyl Coenzyme A (N-C6:0Coenzyme A) [peroxisome] + Nicotinamide Adenine Dinucleotide [peroxisome] + Oxygen [peroxisome] + 0.0216145 prot_A2A848 [cytoplasm] + 0.0245315 prot_P51660 [cytoplasm] + 0.0135787 prot_Q8VCH0 [cytoplasm] + 0.00989228 prot_Q9R0Z4 [cytoplasm] -> Acetyl Coenzyme A [peroxisome] + Butanoyl Coenzyme A [peroxisome] + Hydrogen Peroxide [peroxisome] + Proton [peroxisome] + Nicotinamide Adenine Dinucleotide - Reduced [peroxisome]
   Genes: Acox1 and Ehhadh and Hsd17b4 and Acaa1b

1790. Acyl Coenzyme A Oxidase
   Butanoyl Coenzyme A [peroxisome] + Oxygen [peroxisome] + 0.157809 prot_A0A0J9YVH1 [cytoplasm] -> Crotonoyl Coenzyme A [peroxisome] + Hydrogen Peroxide [peroxisome]
   Genes: Acox3

1791. Acyl Coenzyme A Oxidase
   Butanoyl Coenzyme A [peroxisome] + Oxygen [peroxisome] + 5.60607 prot_A2A848 [cytoplasm] -> Crotonoyl Coenzyme A [peroxisome] + Hydrogen Peroxide [peroxisome]
   Genes: Acox1

1792. Acyl Coenzyme A Oxidase
   Hexanoyl Coenzyme A (N-C6:0Coenzyme A) [peroxisome] + Oxygen [peroxisome] + 1.31516 prot_A0A0J9YVH1 [cytoplasm] -> Hydrogen Peroxide [peroxisome] + Trans-Hex-2-Enoyl Coenzyme A [peroxisome]
   Genes: Acox3

1793. Fatty Acid Beta Oxidation (C6:1->C4:0), Peroxisomal
   Coenzyme A [peroxisome] + Water [peroxisome] + Trans-Hex-2-Enoyl Coenzyme A [peroxisome] + Nicotinamide Adenine Dinucleotide [peroxisome] + 0.0245315 prot_P51660 [cytoplasm] + 0.0135787 prot_Q8VCH0 [cytoplasm] + 0.00989228 prot_Q9R0Z4 [cytoplasm] -> Acetyl Coenzyme A [peroxisome] + Butanoyl Coenzyme A [peroxisome] + Proton [peroxisome] + Nicotinamide Adenine Dinucleotide - Reduced [peroxisome]
   Genes: Ehhadh and Hsd17b4 and Acaa1b

1794. Enoyl Coenzyme A Hydratase
   Water [peroxisome] + Trans-Hex-2-Enoyl Coenzyme A [peroxisome] + 0.959474 prot_Q9R0Z4 [cytoplasm] -> 3S-Hydroxy-Hexanoyl Coenzyme A [peroxisome]
   Genes: Ehhadh

1795. 3-Hydroxyacyl Coenzyme A Dehydrogenase
   3S-Hydroxy-Hexanoyl Coenzyme A [peroxisome] + Nicotinamide Adenine Dinucleotide [peroxisome] + 0.137958 prot_Q9R0Z4 [cytoplasm] -> 3-Oxo-Hexanoyl Coenzyme A [peroxisome] + Proton [peroxisome] + Nicotinamide Adenine Dinucleotide - Reduced [peroxisome]
   Genes: Ehhadh

1796. Acetyl Coenzyme A C-Acyltransferase
   3-Oxo-Hexanoyl Coenzyme A [peroxisome] + Coenzyme A [peroxisome] + 0.0135787 prot_Q8VCH0 [cytoplasm] -> Acetyl Coenzyme A [peroxisome] + Butanoyl Coenzyme A [peroxisome]
   Genes: Acaa1b

1797. Acetyl Coenzyme A C-Acyltransferase
   3-Oxo-Hexanoyl Coenzyme A [peroxisome] + Coenzyme A [peroxisome] + 12.2455 prot_Q6PER8 [cytoplasm] -> Acetyl Coenzyme A [peroxisome] + Butanoyl Coenzyme A [peroxisome]
   Genes: Myo5b

1798. 3-Hydroxyacyl Coenzyme A Dehydrogenase
   3S-Hydroxy-Hexanoyl Coenzyme A [peroxisome] + Nicotinamide Adenine Dinucleotide [peroxisome] + 0.112645 prot_P51660 [cytoplasm] -> 3-Oxo-Hexanoyl Coenzyme A [peroxisome] + Proton [peroxisome] + Nicotinamide Adenine Dinucleotide - Reduced [peroxisome]
   Genes: Hsd17b4

1799. Acyl Coenzyme A Oxidase
   Hexanoyl Coenzyme A (N-C6:0Coenzyme A) [peroxisome] + Oxygen [peroxisome] + 5.60607 prot_A2A848 [cytoplasm] -> Hydrogen Peroxide [peroxisome] + Trans-Hex-2-Enoyl Coenzyme A [peroxisome]
   Genes: Acox1

1800. Acylcoa Hydrolase, Peroxisome
   Water [peroxisome] + Hexanoyl Coenzyme A (N-C6:0Coenzyme A) [peroxisome] + 0.912804 prot_standard [cytoplasm] -> Coenzyme A [peroxisome] + Proton [peroxisome] + Hexanoate (N-C6:0) [peroxisome]

1801. Acylcoa Hydrolase, Peroxisome (reversible)
   Coenzyme A [peroxisome] + Proton [peroxisome] + Hexanoate (N-C6:0) [peroxisome] + 0.912804 prot_standard [cytoplasm] -> Water [peroxisome] + Hexanoyl Coenzyme A (N-C6:0Coenzyme A) [peroxisome]

1802. Acyl Coenzyme A Oxidase
   Oxygen [peroxisome] + Octanoyl Coenzyme A (N-C8:0 Coenzyme A) [peroxisome] + 1.31516 prot_A0A0J9YVH1 [cytoplasm] -> (2E)-Octenoyl Coenzyme A [peroxisome] + Hydrogen Peroxide [peroxisome]
   Genes: Acox3

1803. Enoyl Coenzyme A Hydratase
   (2E)-Octenoyl Coenzyme A [peroxisome] + Water [peroxisome] + 0.959474 prot_Q9R0Z4 [cytoplasm] -> 3S-Hydroxy-Octanoyl Coenzyme A [peroxisome]
   Genes: Ehhadh

1804. 3-Hydroxyacyl Coenzyme A Dehydrogenase
   3S-Hydroxy-Octanoyl Coenzyme A [peroxisome] + Nicotinamide Adenine Dinucleotide [peroxisome] + 0.137958 prot_Q9R0Z4 [cytoplasm] -> 3-Oxo-Octanoyl Coenzyme A [peroxisome] + Proton [peroxisome] + Nicotinamide Adenine Dinucleotide - Reduced [peroxisome]
   Genes: Ehhadh

1805. Acetyl Coenzyme A C-Acyltransferase
   3-Oxo-Octanoyl Coenzyme A [peroxisome] + Coenzyme A [peroxisome] + 0.0135787 prot_Q8VCH0 [cytoplasm] -> Acetyl Coenzyme A [peroxisome] + Hexanoyl Coenzyme A (N-C6:0Coenzyme A) [peroxisome]
   Genes: Acaa1b

1806. Acetyl Coenzyme A C-Acyltransferase
   3-Oxo-Octanoyl Coenzyme A [peroxisome] + Coenzyme A [peroxisome] + 12.2455 prot_Q6PER8 [cytoplasm] -> Acetyl Coenzyme A [peroxisome] + Hexanoyl Coenzyme A (N-C6:0Coenzyme A) [peroxisome]
   Genes: Myo5b

1807. 3-Hydroxyacyl Coenzyme A Dehydrogenase
   3S-Hydroxy-Octanoyl Coenzyme A [peroxisome] + Nicotinamide Adenine Dinucleotide [peroxisome] + 0.112645 prot_P51660 [cytoplasm] -> 3-Oxo-Octanoyl Coenzyme A [peroxisome] + Proton [peroxisome] + Nicotinamide Adenine Dinucleotide - Reduced [peroxisome]
   Genes: Hsd17b4

1808. Acyl Coenzyme A Oxidase
   Oxygen [peroxisome] + Octanoyl Coenzyme A (N-C8:0 Coenzyme A) [peroxisome] + 5.60607 prot_A2A848 [cytoplasm] -> (2E)-Octenoyl Coenzyme A [peroxisome] + Hydrogen Peroxide [peroxisome]
   Genes: Acox1

1809. Octanoyl-CoA:L-carnitine O-octanoyltransferase EC:2.3.1.137
   L-Carnitine [peroxisome] + Octanoyl Coenzyme A (N-C8:0 Coenzyme A) [peroxisome] + 9.24763 prot_Q9QZZ3 [cytoplasm] -> Octanoyl Carnitine [peroxisome] + Coenzyme A [peroxisome]
   Genes: Crot

1810. Beta oxidation of long chain fatty acid
   5 Coenzyme A [peroxisome] + 5 Water [peroxisome] + Gamma-Linolenoyl Coenzyme A [peroxisome] + 5 Nicotinamide Adenine Dinucleotide [peroxisome] + 2 Oxygen [peroxisome] + 0.0216145 prot_A2A848 [cytoplasm] + 0.0135787 prot_Q8VCH0 [cytoplasm] + 0.00989228 prot_Q9R0Z4 [cytoplasm] -> 5 Acetyl Coenzyme A [peroxisome] + 2 Hydrogen Peroxide [peroxisome] + 5 Proton [peroxisome] + 5 Nicotinamide Adenine Dinucleotide - Reduced [peroxisome] + Octanoyl Coenzyme A (N-C8:0 Coenzyme A) [peroxisome]
   Genes: Acaa1b and Acox1 and Ehhadh

1811. Beta oxidation of long chain fatty acid
   5 Coenzyme A [peroxisome] + 5 Water [peroxisome] + Gamma-Linolenoyl Coenzyme A [peroxisome] + 5 Nicotinamide Adenine Dinucleotide [peroxisome] + 2 Oxygen [peroxisome] + 0.0216145 prot_A2A848 [cytoplasm] + 0.0245315 prot_P51660 [cytoplasm] + 0.0135787 prot_Q8VCH0 [cytoplasm] -> 5 Acetyl Coenzyme A [peroxisome] + 2 Hydrogen Peroxide [peroxisome] + 5 Proton [peroxisome] + 5 Nicotinamide Adenine Dinucleotide - Reduced [peroxisome] + Octanoyl Coenzyme A (N-C8:0 Coenzyme A) [peroxisome]
   Genes: Acox1 and Hsd17b4 and Acaa1b

1812. Beta oxidation of long chain fatty acid
   5 Coenzyme A [peroxisome] + 5 Water [peroxisome] + Gamma-Linolenoyl Coenzyme A [peroxisome] + 5 Nicotinamide Adenine Dinucleotide [peroxisome] + 2 Oxygen [peroxisome] + 0.0216145 prot_A2A848 [cytoplasm] + 0.0135787 prot_Q8VCH0 [cytoplasm] + 0.00989228 prot_Q9R0Z4 [cytoplasm] -> 5 Acetyl Coenzyme A [peroxisome] + 2 Hydrogen Peroxide [peroxisome] + 5 Proton [peroxisome] + 5 Nicotinamide Adenine Dinucleotide - Reduced [peroxisome] + Octanoyl Coenzyme A (N-C8:0 Coenzyme A) [peroxisome]
   Genes: Acox1 and Acaa1b and Ehhadh

1813. Acyl Coenzyme A Oxidase
   Gamma-Linolenoyl Coenzyme A [peroxisome] + Oxygen [peroxisome] + 1.31516 prot_A0A0J9YVH1 [cytoplasm] -> 2E,6Z,9Z,12Z-Octadecatetraenoyl Coenzyme A [peroxisome] + Hydrogen Peroxide [peroxisome]
   Genes: Acox3

1814. Acyl Coenzyme A Oxidase
   Gamma-Linolenoyl Coenzyme A [peroxisome] + Oxygen [peroxisome] + 1.83782 prot_E9Q5T5 [cytoplasm] -> 2E,6Z,9Z,12Z-Octadecatetraenoyl Coenzyme A [peroxisome] + Hydrogen Peroxide [peroxisome]
   Genes: Acox2

1815. Acyl Coenzyme A Oxidase
   Gamma-Linolenoyl Coenzyme A [peroxisome] + Oxygen [peroxisome] + 5.60607 prot_A2A848 [cytoplasm] -> 2E,6Z,9Z,12Z-Octadecatetraenoyl Coenzyme A [peroxisome] + Hydrogen Peroxide [peroxisome]
   Genes: Acox1

1816. Dodecenoyl Coenzyme A Isomerase
   Trans-2-Cis,Cis,Cis-8,11,14-Eicosatetraenoyl Coenzyme A [peroxisome] + 0.0214918 prot_Q3TCD4 [cytoplasm] -> Trans-3-Cis-8,11,14-Eicosatetraenoyl Coenzyme A [peroxisome]
   Genes: Eci2

1817. 2,4-Dienoyl Coenzyme A Reductase (NADPH) (reversible)
   Trans-3-Cis-8,11,14-Eicosatetraenoyl Coenzyme A [peroxisome] + Nicotinamide Adenine Dinucleotide Phosphate [peroxisome] + 0.208556 prot_A0A494B906 [cytoplasm] -> 2-Trans-Cis,Cis,Cis,Cis-4,8,11,14-Eicosapentaenoyl Coenzyme A [peroxisome] + Proton [peroxisome] + Nicotinamide Adenine Dinucleotide Phosphate - Reduced [peroxisome]
   Genes: Decr2

1818. 2,4-Dienoyl Coenzyme A Reductase (NADPH)
   2-Trans-Cis,Cis,Cis,Cis-4,8,11,14-Eicosapentaenoyl Coenzyme A [peroxisome] + Proton [peroxisome] + Nicotinamide Adenine Dinucleotide Phosphate - Reduced [peroxisome] + 0.0956518 prot_A0A494B906 [cytoplasm] -> Trans-3-Cis-8,11,14-Eicosatetraenoyl Coenzyme A [peroxisome] + Nicotinamide Adenine Dinucleotide Phosphate [peroxisome]
   Genes: Decr2

1819. Dodecenoyl Coenzyme A Isomerase (reversible)
   Trans-3-Cis-8,11,14-Eicosatetraenoyl Coenzyme A [peroxisome] + 0.0214918 prot_Q3TCD4 [cytoplasm] -> Trans-2-Cis,Cis,Cis-8,11,14-Eicosatetraenoyl Coenzyme A [peroxisome]
   Genes: Eci2

1820. Dodecenoyl Coenzyme A Isomerase
   Trans-2-Cis,Cis,Cis-8,11,14-Eicosatetraenoyl Coenzyme A [peroxisome] + 0.0164871 prot_Q9R0Z4 [cytoplasm] -> Trans-3-Cis-8,11,14-Eicosatetraenoyl Coenzyme A [peroxisome]
   Genes: Ehhadh

1821. Dodecenoyl Coenzyme A Isomerase (reversible)
   Trans-3-Cis-8,11,14-Eicosatetraenoyl Coenzyme A [peroxisome] + 0.0164871 prot_Q9R0Z4 [cytoplasm] -> Trans-2-Cis,Cis,Cis-8,11,14-Eicosatetraenoyl Coenzyme A [peroxisome]
   Genes: Ehhadh

1822. Fatty Acid Beta Oxidation (C10:1->C10:2), Peroxisomal
   4-Decenoyl Coenzyme A [peroxisome] + Oxygen [peroxisome] + 5.60607 prot_A2A848 [cytoplasm] -> 2,4-Decadienoyl Coenzyme A [peroxisome] + Hydrogen Peroxide [peroxisome]
   Genes: Acox1

1823. Fatty Acid Beta Oxidation (C10:2->C10:1), Peroxisomal
   2,4-Decadienoyl Coenzyme A [peroxisome] + Proton [peroxisome] + Nicotinamide Adenine Dinucleotide Phosphate - Reduced [peroxisome] + 0.0956518 prot_A0A494B906 [cytoplasm] -> 3-Decenoyl Coenzyme A [peroxisome] + Nicotinamide Adenine Dinucleotide Phosphate [peroxisome]
   Genes: Decr2

1824. Isomerization (C10:1), Peroxisomal
   3-Decenoyl Coenzyme A [peroxisome] + 0.0164871 prot_Q9R0Z4 [cytoplasm] -> Trans-Dec-2-Enoyl Coenzyme A [peroxisome]
   Genes: Ehhadh

1825. 3 hydroxyacyl CoA dehydratase  3 hydroxydecanoyl CoA   peroxisomal, EC 4.2.1.17, 4.2.1.74
   Trans-Dec-2-Enoyl Coenzyme A [peroxisome] + Water [peroxisome] + 0.00154275 prot_Q8BH95 [cytoplasm] + 0.00405221 prot_Q8BMS1 [cytoplasm] + 0.00157104 prot_Q9R0Z4 [cytoplasm] -> (S)-3-Hydroxydecanoyl Coenzyme A [peroxisome]
   Genes: Hadha and Ehhadh and Echs1

1826. 3 hydroxyacyl CoA dehydrogenase  3 oxodecanoyl CoA   peroxisomal, EC 1.1.1.211, 1.1.1.35
   (S)-3-Hydroxydecanoyl Coenzyme A [peroxisome] + Nicotinamide Adenine Dinucleotide [peroxisome] + 0.00168931 prot_Q61425 [cytoplasm] + 0.00405221 prot_Q8BMS1 [cytoplasm] + 0.00157104 prot_Q9R0Z4 [cytoplasm] -> 3-Oxodecanoyl Coenzyme A [peroxisome] + Proton [peroxisome] + Nicotinamide Adenine Dinucleotide - Reduced [peroxisome]
   Genes: Hadha and Ehhadh and Hadh

1827. Acetyl CoA C acetyltransferase  octanoyl CoA   peroxisomal, EC 2.3.1.16, 2.3.1.9
   3-Oxodecanoyl Coenzyme A [peroxisome] + Coenzyme A [peroxisome] + 0.0135787 prot_Q8VCH0 [cytoplasm] -> Acetyl Coenzyme A [peroxisome] + Octanoyl Coenzyme A (N-C8:0 Coenzyme A) [peroxisome]
   Genes: Acaa1b

1828. Fatty Acid Beta Oxidation (C10:1->C8:0), Peroxisomal
   Coenzyme A [peroxisome] + Trans-Dec-2-Enoyl Coenzyme A [peroxisome] + Water [peroxisome] + Nicotinamide Adenine Dinucleotide [peroxisome] + 0.0245315 prot_P51660 [cytoplasm] + 0.0135787 prot_Q8VCH0 [cytoplasm] + 0.00989228 prot_Q9R0Z4 [cytoplasm] -> Acetyl Coenzyme A [peroxisome] + Proton [peroxisome] + Nicotinamide Adenine Dinucleotide - Reduced [peroxisome] + Octanoyl Coenzyme A (N-C8:0 Coenzyme A) [peroxisome]
   Genes: Ehhadh and Hsd17b4 and Acaa1b

1829. Isomerization (C10:1), Peroxisomal
   3-Decenoyl Coenzyme A [peroxisome] + 0.0214918 prot_Q3TCD4 [cytoplasm] -> Trans-Dec-2-Enoyl Coenzyme A [peroxisome]
   Genes: Eci2

1830. 2, 4-Dienoyl Coenzyme A Reductase (NADPH)
   2,4-Decadienoyl Coenzyme A [peroxisome] + Proton [peroxisome] + Nicotinamide Adenine Dinucleotide - Reduced [peroxisome] + 40.2378 prot_Q4FJK0 [cytoplasm] -> 3-Decenoyl Coenzyme A [peroxisome] + Nicotinamide Adenine Dinucleotide [peroxisome]
   Genes: Decr1

1831. 2, 4-Dienoyl Coenzyme A Reductase (NADPH)
   2,4-Decadienoyl Coenzyme A [peroxisome] + Proton [peroxisome] + Nicotinamide Adenine Dinucleotide - Reduced [peroxisome] + 9.43556 prot_A0A494B906 [cytoplasm] -> 3-Decenoyl Coenzyme A [peroxisome] + Nicotinamide Adenine Dinucleotide [peroxisome]
   Genes: Decr2

1832. RE1519X (reversible)
   2,4-Decadienoyl Coenzyme A [peroxisome] + Flavin Adenine Dinucleotide Reduced [peroxisome] + 5.60607 prot_A2A848 [cytoplasm] -> 4-Decenoyl Coenzyme A [peroxisome] + Flavin Adenine Dinucleotide Oxidized [peroxisome]
   Genes: Acox1

1833. Acyl Coenzyme A Oxidase
   4-Decenoyl Coenzyme A [peroxisome] + 1.31516 prot_A0A0J9YVH1 [cytoplasm] -> 2,4-Decadienoyl Coenzyme A [peroxisome] + 2 Hydrogen atom [peroxisome]
   Genes: Acox3

1834. RE1519X (reversible)
   2,4-Decadienoyl Coenzyme A [peroxisome] + Flavin Adenine Dinucleotide Reduced [peroxisome] + 0.198424 prot_A0A0J9YVH1 [cytoplasm] -> 4-Decenoyl Coenzyme A [peroxisome] + Flavin Adenine Dinucleotide Oxidized [peroxisome]
   Genes: Acox3

1835. Acyl Coenzyme A Oxidase
   4-Decenoyl Coenzyme A [peroxisome] + 5.60607 prot_A2A848 [cytoplasm] -> 2,4-Decadienoyl Coenzyme A [peroxisome] + 2 Hydrogen atom [peroxisome]
   Genes: Acox1

1836. RE1519X
   4-Decenoyl Coenzyme A [peroxisome] + Flavin Adenine Dinucleotide Oxidized [peroxisome] + 5.60607 prot_A2A848 [cytoplasm] -> 2,4-Decadienoyl Coenzyme A [peroxisome] + Flavin Adenine Dinucleotide Reduced [peroxisome]
   Genes: Acox1

1837. RE1519X
   4-Decenoyl Coenzyme A [peroxisome] + Flavin Adenine Dinucleotide Oxidized [peroxisome] + 1.31516 prot_A0A0J9YVH1 [cytoplasm] -> 2,4-Decadienoyl Coenzyme A [peroxisome] + Flavin Adenine Dinucleotide Reduced [peroxisome]
   Genes: Acox3

1838. RE1518X
   Cis,Cis-Myristo-5,8-Dienoyl Coenzyme A [peroxisome] + Flavin Adenine Dinucleotide Oxidized [peroxisome] + 1.31516 prot_A0A0J9YVH1 [cytoplasm] -> Trans-2-Cis,Cis-5,8-Tetradecatrienoyl Coenzyme A [peroxisome] + Flavin Adenine Dinucleotide Reduced [peroxisome]
   Genes: Acox3

1839. Enoyl Coenzyme A Hydratase (reversible)
   (3S)-3-Hydroxylinoleoyl Coenzyme A [peroxisome] + 0.959474 prot_Q9R0Z4 [cytoplasm] -> Trans,Cis,Cis-2,9,12-Octadecatrienoyl Coenzyme A [peroxisome] + Water [peroxisome]
   Genes: Ehhadh

1840. RE1516X (reversible)
   Trans,Cis,Cis-2,9,12-Octadecatrienoyl Coenzyme A [peroxisome] + Flavin Adenine Dinucleotide Reduced [peroxisome] + 5.60607 prot_A2A848 [cytoplasm] -> Flavin Adenine Dinucleotide Oxidized [peroxisome] + Linoleic Coenzyme A [peroxisome]
   Genes: Acox1

1841. RE1516X
   Flavin Adenine Dinucleotide Oxidized [peroxisome] + Linoleic Coenzyme A [peroxisome] + 5.60607 prot_A2A848 [cytoplasm] -> Trans,Cis,Cis-2,9,12-Octadecatrienoyl Coenzyme A [peroxisome] + Flavin Adenine Dinucleotide Reduced [peroxisome]
   Genes: Acox1

1842. RE1516X (reversible)
   Trans,Cis,Cis-2,9,12-Octadecatrienoyl Coenzyme A [peroxisome] + Flavin Adenine Dinucleotide Reduced [peroxisome] + 0.198424 prot_A0A0J9YVH1 [cytoplasm] -> Flavin Adenine Dinucleotide Oxidized [peroxisome] + Linoleic Coenzyme A [peroxisome]
   Genes: Acox3

1843. RE1516X
   Flavin Adenine Dinucleotide Oxidized [peroxisome] + Linoleic Coenzyme A [peroxisome] + 0.156427 prot_A0A0J9YVH1 [cytoplasm] -> Trans,Cis,Cis-2,9,12-Octadecatrienoyl Coenzyme A [peroxisome] + Flavin Adenine Dinucleotide Reduced [peroxisome]
   Genes: Acox3

1844. Enoyl Coenzyme A Hydratase
   Trans,Cis,Cis-2,9,12-Octadecatrienoyl Coenzyme A [peroxisome] + Water [peroxisome] + 0.959474 prot_Q9R0Z4 [cytoplasm] -> (3S)-3-Hydroxylinoleoyl Coenzyme A [peroxisome]
   Genes: Ehhadh

1845. Palmitoyl-CoA:L-carnitine O-palmitoyltransferase Fatty acid metabolism EC:2.3.1.21
   L-Carnitine [peroxisome] + Linoleic Coenzyme A [peroxisome] + 0.0132414 prot_A2A8E7 [cytoplasm] + 0.0469575 prot_A8ASF5 [cytoplasm] -> Coenzyme A [peroxisome] + Linoleyl Carnitine [peroxisome]
   Genes: Cpt1a and Cpt2

1846. Production of Dodecanedioyl Carnitine
   Dodecanedioyl Coenzyme A [peroxisome] + L-Carnitine [peroxisome] + 9.24763 prot_Q9QZZ3 [cytoplasm] -> Dodecanedioyl Carnitine [peroxisome] + Coenzyme A [peroxisome]
   Genes: Crot

1847. Production of Dodecanedioyl Carnitine (reversible)
   Dodecanedioyl Carnitine [peroxisome] + Coenzyme A [peroxisome] + 13.859 prot_Q9QZZ3 [cytoplasm] -> Dodecanedioyl Coenzyme A [peroxisome] + L-Carnitine [peroxisome]
   Genes: Crot

1848. Thioesterification of Dodecanedioyl Coenzyme A for Release into Cytosol
   Dodecanedioyl Coenzyme A [peroxisome] + Water [peroxisome] + 0.35483 prot_G3UXJ8 [cytoplasm] -> Coenzyme A [peroxisome] + Dodecanedioic Acid [peroxisome] + Proton [peroxisome]
   Genes: Acot8

1849. Transport of Dodecanedioic Acid by Diffusion
   Dodecanedioic Acid [peroxisome] -> Dodecanedioic Acid [cytoplasm]

1850. Activation of Dodecanedioic Acid
   Adenosine Triphosphate + Coenzyme A + Dodecanedioic Acid + 0.912804 prot_standard -> Adenosine Monophosphate + Dodecanedioyl Coenzyme A + Diphosphate  (cytoplasm)

1851. Transport of Dodecanedioic Acid by Diffusion (reversible)
   Dodecanedioic Acid [cytoplasm] -> Dodecanedioic Acid [peroxisome]

1852. Fatty Acid Beta Oxidation (C12Dc->C10Dc), Peroxisomal
   Dodecanedioyl Coenzyme A [peroxisome] + Coenzyme A [peroxisome] + Water [peroxisome] + Nicotinamide Adenine Dinucleotide [peroxisome] + Oxygen [peroxisome] + 0.0216145 prot_A2A848 [cytoplasm] + 0.0245315 prot_P51660 [cytoplasm] + 0.0135787 prot_Q8VCH0 [cytoplasm] + 0.00989228 prot_Q9R0Z4 [cytoplasm] -> Acetyl Coenzyme A [peroxisome] + Hydrogen Peroxide [peroxisome] + Proton [peroxisome] + Nicotinamide Adenine Dinucleotide - Reduced [peroxisome] + Sebacoyl Coenzyme A [peroxisome]
   Genes: Acox1 and Ehhadh and Hsd17b4 and Acaa1b

1853. Formation of 3-Hydroxy-Sebacoyl Coa
   Water [peroxisome] + Oxygen [peroxisome] + 0.00397813 prot_A2A848 [cytoplasm] + 0.00205169 prot_O35459 [cytoplasm] + Sebacoyl Coenzyme A [peroxisome] -> 3-Hydroxy-Sebacoyl Coenzyme A [peroxisome] + Hydrogen Peroxide [peroxisome]
   Genes: Acox1 and Ech1

1854. Formation of 3-Hydroxy-Sebacic Acid
   3-Hydroxy-Sebacoyl Coenzyme A [peroxisome] + Water [peroxisome] + 0.912804 prot_standard [cytoplasm] -> 3-Hydroxy-Sebacic Acid [peroxisome] + Coenzyme A [peroxisome] + Proton [peroxisome]

Subsystem: Fatty acid oxidation